De Novo Triacylglycerol Biosynthesis TG(16:0/18:3(9Z,12Z,15Z)/20:2(11Z,14Z)) (SMP0089299, PW090319)

Organism: Rattus norvegicus
Category: Metabolite Pathway / Metabolic

Description
A triglyceride (TG, triacylglycerol, TAG, or triacylglyceride) is an ester derived from glycerol and three fatty acids. Triglycerides are the main constituents of body fat in humans and other animals, as well as vegetable fat. They are also present in the blood to enable the bidirectional transference of adipose fat and blood glucose from the liver, and are a major component of human skin oils (Wikipedia). De novo biosynthesis of triglycerides is also known as the phosphatidic acid pathway, and it is mainly associated with the liver and adipose tissue. All membrane-localized enzymes are coloured dark green in the image. First, dihydroxyacetone phosphate (or glycerone phosphate) from glycolysis is used by the cytosolic enzyme glycerol-3-phosphate dehydrogenase [NAD(+)] to synthesize sn-glycerol 3-phosphate. Second, the mitochondrial outer membrane enzyme glycerol-3-phosphate acyltransferase esterifies an acyl-group to the sn-1 position of sn-glycerol 3-phosphate to form 1-acyl-sn-glycerol 3-phosphate (lysophosphatidic acid or LPA). The next three steps are localized to the endoplasmic reticulum membrane. The enzyme 1-acyl-sn-glycerol-3-phosphate acyltransferase converts LPA into phosphatidic acid (1,2-diacyl-sn-glycerol 3-phosphate) by esterifying an acyl-group to the sn-2 position of the glycerol backbone. Next, magnesium-dependent phosphatidate phosphatase catalyzes the conversion of phosphatidic acid into diacylglycerol. Last, the enzyme diacylglycerol O-acyltransferase synthesizes triacylglycerol from diacylglycerol and a fatty acyl-CoA.

Reactions and transport
1. NADH + Dihydroxyacetone phosphate + Hydrogen Ion => NAD + Glycerol 3-phosphate; catalyst: Glycerol-3-phosphate dehydrogenase [NAD(+)], cytoplasmic (Gpd1l)
2. Palmityl-CoA + Glycerol 3-phosphate => Coenzyme A + LPA(16:0/0:0); catalyst: Glycerol-3-phosphate acyltransferase 2, mitochondrial (Gpat2)
3. Transport: LPA(16:0/0:0) [Mitochondrial Outer Membrane] => LPA(16:0/0:0) [Endoplasmic Reticulum Membrane]
4. alpha-Linolenoyl-CoA + LPA(16:0/0:0) => Coenzyme A + PA(16:0/18:3(9Z,12Z,15Z)); catalyst: 1-acylglycerol-3-phosphate O-acyltransferase 1
5. Water + PA(16:0/18:3(9Z,12Z,15Z)) => DG(16:0/18:3(9Z,12Z,15Z)/0:0) + Phosphate; catalyst: Lipin 2
6. DG(16:0/18:3(9Z,12Z,15Z)/0:0) + Eicosadienoyl-CoA => Coenzyme A + TG(16:0/18:3(9Z,12Z,15Z)/20:2(11Z,14Z)); catalyst: Diacylglycerol O-acyltransferase (Dgat1)

Linked pathways
Glycolysis via Dihydroxyacetone phosphate

Proteins
Glycerol-3-phosphate dehydrogenase [NAD(+)] (Gpd1l, D3ZAP9); Glycerol-3-phosphate acyltransferase 2, mitochondrial (Gpat2, D3ZI76); 1-acylglycerol-3-phosphate O-acyltransferase 1; Lipin 2; Diacylglycerol O-acyltransferase 1 (Dgat1, Q9ERM3)

Metabolites
Coenzyme A; DG(16:0/18:3(9Z,12Z,15Z)/0:0); Dihydroxyacetone phosphate; Eicosadienoyl-CoA; Glycerol 3-phosphate; Hydrogen Ion; LPA(16:0/0:0); NAD; NADH; PA(16:0/18:3(9Z,12Z,15Z)); Palmityl-CoA; Phosphate; TG(16:0/18:3(9Z,12Z,15Z)/20:2(11Z,14Z)); Water; alpha-Linolenoyl-CoA

References
PMID 15057822, PMID 22673903